# Cardiolipin Biosynthesis CL(18:1(9Z)/18:4(6Z,9Z,12Z,15Z)/20:3(11Z,14Z,17Z)/22:5(7Z,10Z,13Z,16Z,19Z)) (SMP0653557)

Organism: Rattus norvegicus
Category: Metabolite Pathway / Metabolic

## Description
Cardiolipin (CL) is an important component of the inner mitochondrial membrane where it constitutes about 20% of the total lipid composition. It is essential for the optimal function of numerous enzymes that are involved in mitochondrial energy metabolism (Wikipedia). Cardiolipin biosynthesis occurs mainly in the mitochondria, but there also exists an alternative synthesis route for CDP-diacylglycerol that takes place in the endoplasmic reticulum. This second route may supplement this pathway. All membrane-localized enzymes are coloured dark green in the image. First, dihydroxyacetone phosphate (or glycerone phosphate) from glycolysis is used by the cytosolic enzyme glycerol-3-phosphate dehydrogenase [NAD(+)] to synthesize sn-glycerol 3-phosphate. Second, the mitochondrial outer membrane enzyme glycerol-3-phosphate acyltransferase esterifies an acyl-group to the sn-1 position of sn-glycerol 3-phosphate to form 1-acyl-sn-glycerol 3-phosphate (lysophosphatidic acid or LPA). Third, the enzyme 1-acyl-sn-glycerol-3-phosphate acyltransferase converts LPA into phosphatidic acid (PA or 1,2-diacyl-sn-glycerol 3-phosphate) by esterifying an acyl-group to the sn-2 position of the glycerol backbone. PA is then transferred to the inner mitochondrial membrane to continue cardiolipin synthesis. Fourth, magnesium-dependent phosphatidate cytidylyltransferase catalyzes the conversion of PA into CDP-diacylglycerol. Fifth, CDP-diacylglycerol--glycerol-3-phosphate 3-phosphatidyltransferase synthesizes phosphatidylglycerophosphate (PGP). Sixth, phosphatidylglycerophosphatase and protein-tyrosine phosphatase dephosphorylates PGP to form phosphatidylglycerol (PG). Last, cardiolipin synthase catalyzes the synthesis of cardiolipin by transferring a phosphatidyl group from a second CDP-diacylglycerol to PG. It requires a divalent metal cation cofactor.

## References
PMID 15057822, PMID 22673903, PMID 15489334, PMID 15632090